Cardiolipin Biosynthesis CL(10:0/13:0/i-18:0/i-22:0) (SMP0177381, PW179073)

Organism: Homo sapiens
Category: Metabolite Pathway / Metabolic

Summary:
Cardiolipin (CL) is an important component of the inner mitochondrial membrane where it constitutes about 20% of the total lipid composition. It is essential for the optimal function of numerous enzymes that are involved in mitochondrial energy metabolism (Wikipedia). Cardiolipin biosynthesis occurs mainly in the mitochondria, but there also exists an alternative synthesis route for CDP-diacylglycerol that takes place in the endoplasmic reticulum. This second route may supplement this pathway. All membrane-localized enzymes are coloured dark green in the image. First, dihydroxyacetone phosphate (or glycerone phosphate) from glycolysis is used by the cytosolic enzyme glycerol-3-phosphate dehydrogenase [NAD(+)] to synthesize sn-glycerol 3-phosphate. Second, the mitochondrial outer membrane enzyme glycerol-3-phosphate acyltransferase esterifies an acyl-group to the sn-1 position of sn-glycerol 3-phosphate to form 1-acyl-sn-glycerol 3-phosphate (lysophosphatidic acid or LPA). Third, the enzyme 1-acyl-sn-glycerol-3-phosphate acyltransferase converts LPA into phosphatidic acid (PA or 1,2-diacyl-sn-glycerol 3-phosphate) by esterifying an acyl-group to the sn-2 position of the glycerol backbone. PA is then transferred to the inner mitochondrial membrane to continue cardiolipin synthesis. Fourth, magnesium-dependent phosphatidate cytidylyltransferase catalyzes the conversion of PA into CDP-diacylglycerol. Fifth, CDP-diacylglycerol--glycerol-3-phosphate 3-phosphatidyltransferase synthesizes phosphatidylglycerophosphate (PGP). Sixth, phosphatidylglycerophosphatase and protein-tyrosine phosphatase dephosphorylates PGP to form phosphatidylglycerol (PG). Last, cardiolipin synthase catalyzes the synthesis of cardiolipin by transferring a phosphatidyl group from a second CDP-diacylglycerol to PG. It requires a divalent metal cation cofactor.

Reactions among these elements:
1. Dihydroxyacetone phosphate + NADH => Glycerol 3-phosphate + NAD; catalysed by Glycerol-3-phosphate dehydrogenase [NAD(+)], cytoplasmic (GPD1)
2. Decanoyl-CoA + Glycerol 3-phosphate => Coenzyme A + LysoPA(10:0/0:0); catalysed by Glycerol-3-phosphate acyltransferase (GPAM), glycerol-3-phosphate acyltransferase
3. LysoPA(10:0/0:0) + Tridecanoyl-CoA => Coenzyme A + PA(10:0/13:0); catalysed by 1-Acyl-sn-glycerol-3-phosphate acyltransferase epsilon

Proteins:
Glycerol-3-phosphate dehydrogenase [NAD(+)], cytoplasmic (GPD1, P21695); 1-Acyl-sn-glycerol-3-phosphate acyltransferase epsilon (AGPAT5, Q9NUQ2); Phosphatidate cytidylyltransferase 2 (CDS2, O95674); CDP-diacylglycerol--glycerol-3-phosphate 3-phosphatidyltransferase, mitochondrial (PGS1, Q32NB8); Phosphatidylglycerophosphatase and protein-tyrosine phosphatase 1 (PTPMT1, Q8WUK0); Cardiolipin synthase (CRLS1, Q9UJA2); Glycerol-3-phosphate acyltransferase

Genes in the diagram:
GPAM

Metabolites:
CDP-DG(i-18:0/i-22:0); Coenzyme A; Cytidine monophosphate; Cytidine triphosphate; Decanoyl-CoA; Dihydroxyacetone phosphate; Glycerol 3-phosphate; Hydrogen Ion; LysoPA(10:0/0:0); NAD; NADH; PA(10:0/13:0); PG(16:0/16:0); Phosphate; Pyrophosphate; Tridecanoyl-CoA; Water

References:
PMID 16678169, PMID 21173190, PMID 22409430, PMID 16460752, PMID 24549054, PMID 7772607, PMID 14702039, PMID 17974005